# Microbial metabolism in diverse environments - Chlamydia pecorum P787
KEGG pathway cpec01120
Organism: Chlamydia pecorum P787 (Prokaryotes > Bacteria > Chlamydiota > Chlamydia)
Genes are placed on KEGG's reference pathway by orthology. The organism may not use every step.
Class: Pathway map

## Pentose phosphate pathway (Pentose phosphate cycle) (module M00004, complete in this genome)
1. beta-D-Glucose 6-phosphate <=> D-Glucono-1,5-lactone 6-phosphate. beta-D-Glucose 6-phosphate + NADP+ <=> D-Glucono-1,5-lactone 6-phosphate + NADPH + H+ (R02736, EC 1.1.1.363, 1.1.1.49). Catalysed by glucose-6-phosphate 1-dehydrogenase: zwf (CPE3_0526). Alternatively: beta-D-Glucose 6-phosphate + NAD+ <=> D-Glucono-1,5-lactone 6-phosphate + NADH + H+ (R10907, EC 1.1.1.363). Catalysed by glucose-6-phosphate 1-dehydrogenase: zwf.
2. D-Glucono-1,5-lactone 6-phosphate <=> 6-Phospho-D-gluconate. D-Glucono-1,5-lactone 6-phosphate + H2O <=> 6-Phospho-D-gluconate (R02035, EC 3.1.1.31). Catalysed by 6-phosphogluconolactonase: pgl (CPE3_0525).
3. 6-Phospho-D-gluconate <=> D-Ribulose 5-phosphate. 6-Phospho-D-gluconate + NADP+ <=> D-Ribulose 5-phosphate + CO2 + NADPH + H+ (R01528, EC 1.1.1.44). Catalysed by 6-phosphogluconate dehydrogenase: gnd (CPE3_0416). Alternatively: 6-Phospho-D-gluconate + NAD+ <=> D-Ribulose 5-phosphate + CO2 + NADH + H+ (R10221, EC 1.1.1.343). Catalysed by 6-phosphogluconate dehydrogenase: gnd.
4. D-Ribulose 5-phosphate <=> D-Xylulose 5-phosphate (R01529, EC 5.1.3.1). Catalysed by ribulose-phosphate 3-epimerase: rpe (CPE3_0564).
5. From the product of step 3: D-Ribulose 5-phosphate <=> D-Ribose 5-phosphate. D-Ribose 5-phosphate <=> D-Ribulose 5-phosphate (R01056, EC 5.3.1.6). Catalysed by ribose 5-phosphate isomerase A: rpiA (CPE3_0606).
6. D-Ribose 5-phosphate + D-Xylulose 5-phosphate <=> Sedoheptulose 7-phosphate + D-Glyceraldehyde 3-phosphate. Sedoheptulose 7-phosphate + D-Glyceraldehyde 3-phosphate <=> D-Ribose 5-phosphate + D-Xylulose 5-phosphate (R01641, EC 2.2.1.1). Catalysed by transketolase: tkt (CPE3_0831).
7. Sedoheptulose 7-phosphate + D-Glyceraldehyde 3-phosphate <=> D-Erythrose 4-phosphate + D-Fructose 6-phosphate (R08575, EC 2.2.1.2). Catalysed by transaldolase: tal (CPE3_0655).
8. D-Erythrose 4-phosphate + D-Xylulose 5-phosphate <=> D-Fructose 6-phosphate + D-Glyceraldehyde 3-phosphate. D-Fructose 6-phosphate + D-Glyceraldehyde 3-phosphate <=> D-Erythrose 4-phosphate + D-Xylulose 5-phosphate (R01067, EC 2.2.1.1). Catalysed by transketolase: tkt.
9. D-Fructose 6-phosphate <=> alpha-D-Glucose 6-phosphate. alpha-D-Glucose 6-phosphate <=> D-Fructose 6-phosphate (R13199, EC 5.3.1.9). Catalysed by glucose-6-phosphate isomerase: pgi (CPE3_0705).
10. alpha-D-Glucose 6-phosphate <=> beta-D-Glucose 6-phosphate (R02739, EC 5.3.1.9). Catalysed by glucose-6-phosphate isomerase: pgi.

## Reductive pentose phosphate cycle (Calvin cycle) (module M00165, partly present)
1. CO2 + D-Ribulose 1,5-bisphosphate <=> 3-Phospho-D-glycerate. Reaction R00024. No gene is listed for this step.
2. 3-Phospho-D-glycerate <=> 3-Phospho-D-glyceroyl phosphate. ATP + 3-Phospho-D-glycerate <=> ADP + 3-Phospho-D-glyceroyl phosphate (R01512, EC 2.7.2.3). Catalysed by phosphoglycerate kinase: pgk (CPE3_0067).
3. 3-Phospho-D-glyceroyl phosphate <=> D-Glyceraldehyde 3-phosphate. D-Glyceraldehyde 3-phosphate + Orthophosphate + NAD+ <=> 3-Phospho-D-glyceroyl phosphate + NADH + H+ (R01061, EC 1.2.1.12). Catalysed by glyceraldehyde 3-phosphate dehydrogenase (phosphorylating): gapA (CPE3_0119).
4. D-Glyceraldehyde 3-phosphate <=> Glycerone phosphate (R01015, EC 5.3.1.1). Catalysed by triosephosphate isomerase (TIM): tpiA (CPE3_0308).
5. D-Glyceraldehyde 3-phosphate + Glycerone phosphate <=> D-Fructose 1,6-bisphosphate. D-Fructose 1,6-bisphosphate <=> Glycerone phosphate + D-Glyceraldehyde 3-phosphate (R01068, EC 4.1.2.13). Catalysed by fructose-bisphosphate aldolase, class I: CPE3_0484.
6. D-Fructose 1,6-bisphosphate <=> D-Fructose 6-phosphate. Reaction R00762. No gene is listed for this step.
7. D-Fructose 6-phosphate + D-Glyceraldehyde 3-phosphate <=> D-Erythrose 4-phosphate + D-Xylulose 5-phosphate. Reaction R01067 (tkt), as in step 8 of module M00004.
8. D-Erythrose 4-phosphate + Glycerone phosphate <=> Sedoheptulose 1,7-bisphosphate. Sedoheptulose 1,7-bisphosphate <=> Glycerone phosphate + D-Erythrose 4-phosphate (R01829, EC 4.1.2.13). Catalysed by fructose-bisphosphate aldolase, class I: CPE3_0484.
9. From the product of step 7: D-Erythrose 4-phosphate + D-Fructose 6-phosphate <=> Sedoheptulose 7-phosphate + D-Glyceraldehyde 3-phosphate. Reaction R08575 (tal), as in step 7 of module M00004.
10. From the product of step 8: Sedoheptulose 1,7-bisphosphate <=> Sedoheptulose 7-phosphate. Reaction R01845. No gene is listed for this step.
11. Sedoheptulose 7-phosphate + D-Glyceraldehyde 3-phosphate <=> D-Ribose 5-phosphate + D-Xylulose 5-phosphate. Reaction R01641 (tkt), as in step 6 of module M00004.
12. D-Ribose 5-phosphate <=> D-Ribulose 5-phosphate. Reaction R01056 (rpiA), as in step 5 of module M00004.
13. From the product of step 11: D-Xylulose 5-phosphate <=> D-Ribulose 5-phosphate. Reaction R01529 (rpe), as in step 4 of module M00004.
14. D-Ribulose 5-phosphate <=> D-Ribulose 1,5-bisphosphate. Reaction R01523. No gene is listed for this step.

## Further reactions
* Acetyl-CoA <=> Malonyl-CoA. ATP + Acetyl-CoA + HCO3- <=> ADP + Orthophosphate + Malonyl-CoA (R00742, EC 6.4.1.2). Catalysed by acetyl-CoA carboxylase, biotin carboxylase subunit: accC (CPE3_0561); acetyl-CoA carboxylase carboxyl transferase subunit alpha: accA (CPE3_0370); acetyl-CoA carboxylase carboxyl transferase subunit beta: accD (CPE3_0337); acetyl-CoA carboxylase biotin carboxyl carrier protein: accB (CPE3_0562).
* Succinate <=> Fumarate. Quinone + Succinate <=> Hydroquinone + Fumarate (R02164, EC 1.3.5.1). Catalysed by succinate dehydrogenase flavoprotein subunit: sdhA (CPE3_0929); succinate dehydrogenase iron-sulfur subunit: sdhB (CPE3_0928); succinate dehydrogenase cytochrome b subunit: sdhC (CPE3_0930).
* Fumarate <=> (S)-Malate. (S)-Malate <=> Fumarate + H2O (R01082, EC 4.2.1.2). Catalysed by fumarate hydratase, class II: fumC (CPE3_0718).
* Oxaloacetate <=> (S)-Malate. (S)-Malate + NAD+ <=> Oxaloacetate + NADH + H+ (R00342, EC 1.1.1.37). Catalysed by malate dehydrogenase: mdhC (CPE3_0704).
* Succinate <=> Succinyl-CoA. ATP + Succinate + CoA <=> ADP + Orthophosphate + Succinyl-CoA (R00405, EC 6.2.1.5). Catalysed by succinyl-CoA synthetase alpha subunit: sucD (CPE3_0756); succinyl-CoA synthetase beta subunit: sucC (CPE3_0757).
* Glycine <=> L-Serine. 5,10-Methylenetetrahydrofolate + Glycine + H2O <=> Tetrahydrofolate + L-Serine (R00945, EC 2.1.2.1). Catalysed by glycine hydroxymethyltransferase: glyA (CPE3_0229).
* 2-Phospho-D-glycerate <=> Phosphoenolpyruvate. 2-Phospho-D-glycerate <=> Phosphoenolpyruvate + H2O (R00658, EC 4.2.1.11). Catalysed by enolase 1/2/3: eno (CPE3_0923).
* 10-Formyltetrahydrofolate <=> 5,10-Methenyltetrahydrofolate. 5,10-Methenyltetrahydrofolate + H2O <=> 10-Formyltetrahydrofolate + H+ (R01655, EC 3.5.4.9). Catalysed by methylenetetrahydrofolate dehydrogenase (NADP+) / methenyltetrahydrofolate cyclohydrolase: folD (CPE3_0433).
* 5,10-Methenyltetrahydrofolate <=> 5,10-Methylenetetrahydrofolate. 5,10-Methylenetetrahydrofolate + NADP+ <=> 5,10-Methenyltetrahydrofolate + NADPH (R01220, EC 1.5.1.5). Catalysed by methylenetetrahydrofolate dehydrogenase (NADP+) / methenyltetrahydrofolate cyclohydrolase: folD.
* (2R)-3-Sulfolactate <=> 3-Sulfopyruvate. (2R)-3-Sulfolactate + NAD+ <=> 3-Sulfopyruvate + NADH + H+ (R07136, EC 1.1.1.37). Catalysed by malate dehydrogenase: mdhC.
* L-Aspartate <=> 4-Phospho-L-aspartate. ATP + L-Aspartate <=> ADP + 4-Phospho-L-aspartate (R00480, EC 2.7.2.4). Catalysed by aspartate kinase: lysC (CPE3_0684).
* 4-Phospho-L-aspartate <=> L-Aspartate 4-semialdehyde. L-Aspartate 4-semialdehyde + Orthophosphate + NADP+ <=> 4-Phospho-L-aspartate + NADPH + H+ (R02291, EC 1.2.1.11). Catalysed by aspartate-semialdehyde dehydrogenase: asd (CPE3_0685).
* D-Fructose 6-phosphate <=> D-Fructose 1,6-bisphosphate. ATP + D-Fructose 6-phosphate <=> ADP + D-Fructose 1,6-bisphosphate (R00756, EC 2.7.1.11). Catalysed by 6-phosphofructokinase 1: CPE3_0584.
* Sulfite <=> Hydrogen sulfide. Hydrogen sulfide + 3 NADP+ + 3 H2O <=> Sulfite + 3 NADPH + 3 H+ (R00858, EC 1.8.1.2). Catalysed by sulfite reductase (NADPH) flavoprotein alpha-component: CPE3_0200.
* Pyruvate <=> Phosphoenolpyruvate. ATP + Pyruvate <=> ADP + Phosphoenolpyruvate (R00200, EC 2.7.1.40). Catalysed by pyruvate kinase: pyk (CPE3_0641).
* Pyruvate <=> Acetyl-CoA. Pyruvate + CoA + NAD+ <=> Acetyl-CoA + CO2 + NADH + H+ (R00209, EC 1.2.1.104). Catalysed by pyruvate dehydrogenase E1 component subunit alpha: pdhA (CPE3_0463); pyruvate dehydrogenase E1 component subunit beta: pdhB (CPE3_0462); dihydrolipoyl dehydrogenase: lpdA (CPE3_0893); pyruvate dehydrogenase E2 component (dihydrolipoyllysine-residue acetyltransferase): pdhC (CPE3_0461).
* Oxaloacetate <=> Phosphoenolpyruvate. GTP + Oxaloacetate <=> GDP + Phosphoenolpyruvate + CO2 (R00431, EC 4.1.1.32). Catalysed by phosphoenolpyruvate carboxykinase (GTP): pckA (CPE3_0875).
* Oxaloacetate <=> Phosphoenolpyruvate. ITP + Oxaloacetate <=> IDP + Phosphoenolpyruvate + CO2 (R00726, EC 4.1.1.32). Catalysed by phosphoenolpyruvate carboxykinase (GTP): pckA.
* 2-Oxoglutarate <=> Succinyl-CoA. 2-Oxoglutarate + CoA + NAD+ <=> Succinyl-CoA + CO2 + NADH + H+ (R08549, EC 1.2.1.105). Catalysed by 2-oxoglutarate dehydrogenase E1 component: sucA (CPE3_0404); dihydrolipoyl dehydrogenase: lpdA; 2-oxoglutarate dehydrogenase E2 component (dihydrolipoamide succinyltransferase): CPE3_0223, sucB (CPE3_0405).
* L-Glutamate <=> L-Glutamyl-tRNA(Glu). tRNA(Glu) + L-Glutamate + ATP <=> L-Glutamyl-tRNA(Glu) + Diphosphate + AMP (R05578, EC 6.1.1.17). Catalysed by glutamyl-tRNA synthetase: gltX (CPE3_0188).
* L-Glutamyl-tRNA(Glu) <=> (S)-4-Amino-5-oxopentanoate. L-Glutamyl-tRNA(Glu) + NADPH + H+ <=> (S)-4-Amino-5-oxopentanoate + tRNA(Glu) + NADP+ (R04109, EC 1.2.1.70). Catalysed by glutamyl-tRNA reductase: hemA (CPE3_0030).
* (S)-4-Amino-5-oxopentanoate <=> 5-Aminolevulinate. 5-Aminolevulinate <=> (S)-4-Amino-5-oxopentanoate (R02272, EC 5.4.3.8). Catalysed by glutamate-1-semialdehyde 2,1-aminomutase: hemL (CPE3_0603).
* 5-Aminolevulinate <=> Porphobilinogen. 2 5-Aminolevulinate <=> Porphobilinogen + 2 H2O (R00036, EC 4.2.1.24). Catalysed by porphobilinogen synthase: hemB (CPE3_0001).
* Porphobilinogen <=> Hydroxymethylbilane. 4 Porphobilinogen + H2O <=> Hydroxymethylbilane + 4 Ammonia (R00084, EC 2.5.1.61). Catalysed by hydroxymethylbilane synthase: hemC (CPE3_0331).
* Hydroxymethylbilane <=> Uroporphyrinogen III. Hydroxymethylbilane <=> Uroporphyrinogen III + H2O (R03165, EC 4.2.1.75). Catalysed by uroporphyrinogen-III synthase: hemD (CPE3_0228).
* D-Fructose 6-phosphate <=> D-Fructose 1,6-bisphosphate. Diphosphate + D-Fructose 6-phosphate <=> Orthophosphate + D-Fructose 1,6-bisphosphate (R00764, EC 2.7.1.90). Catalysed by diphosphate-dependent phosphofructokinase: CPE3_0586.
* D-Ribose 5-phosphate <=> 5-Phospho-alpha-D-ribose 1-diphosphate. ATP + D-Ribose 5-phosphate <=> AMP + 5-Phospho-alpha-D-ribose 1-diphosphate (R01049, EC 2.7.6.1). Catalysed by ribose-phosphate pyrophosphokinase: prsA (CPE3_0671).
* L-Serine <=> 5,10-Methylenetetrahydromethanopterin. L-Serine + 5,6,7,8-Tetrahydromethanopterin <=> 5,10-Methylenetetrahydromethanopterin + Glycine + H2O (R09099, EC 2.1.2.1). Catalysed by glycine hydroxymethyltransferase: glyA.
* 2-Phospho-D-glycerate <=> 3-Phospho-D-glycerate (R01518, EC 5.4.2.11). Catalysed by 2,3-bisphosphoglycerate-dependent phosphoglycerate mutase: pgmA (CPE3_0863).
* alpha-D-Glucose 6-phosphate <=> beta-D-Fructose 6-phosphate (R02740, EC 5.3.1.9). Catalysed by glucose-6-phosphate isomerase: pgi.
* 4-Hydroxybenzoate <=> Phenol. 4-Hydroxybenzoate <=> Phenol + CO2 (R01238, EC 4.1.1.61). Catalysed by flavin prenyltransferase: ubiD (CPE3_0502); 4-hydroxybenzoate decarboxylase subunit C: CPE3_0439.
* L-Aspartate 4-semialdehyde <=> (2S,4S)-4-Hydroxy-2,3,4,5-tetrahydrodipicolinate. L-Aspartate 4-semialdehyde + Pyruvate <=> (2S,4S)-4-Hydroxy-2,3,4,5-tetrahydrodipicolinate + H2O (R10147, EC 4.3.3.7). Catalysed by 4-hydroxy-tetrahydrodipicolinate synthase: dapA (CPE3_0683).
* 3'-Phosphoadenylyl sulfate <=> Adenylyl sulfate. 3'-Phosphoadenylyl sulfate + H2O <=> Adenylyl sulfate + Orthophosphate (R00508, EC 3.1.3.7). Catalysed by 3'(2'), 5'-bisphosphate nucleotidase: CPE3_0804.
* D-Fructose 1-phosphate <=> Glycerone phosphate. D-Fructose 1-phosphate <=> Glycerone phosphate + D-Glyceraldehyde (R02568, EC 4.1.2.13). Catalysed by fructose-bisphosphate aldolase, class I: CPE3_0484.
* LL-2,6-Diaminoheptanedioate <=> meso-2,6-Diaminoheptanedioate (R02735, EC 5.1.1.7). Catalysed by diaminopimelate epimerase: dapF (CPE3_0231).
* 2,3,4,5-Tetrahydrodipicolinate <=> (2S,4S)-4-Hydroxy-2,3,4,5-tetrahydrodipicolinate. 2,3,4,5-Tetrahydrodipicolinate + NAD+ + H2O <=> (2S,4S)-4-Hydroxy-2,3,4,5-tetrahydrodipicolinate + NADH + H+ (R04198, EC 1.17.1.8). Catalysed by 4-hydroxy-tetrahydrodipicolinate reductase: dapB (CPE3_0686).
* 2,3,4,5-Tetrahydrodipicolinate <=> (2S,4S)-4-Hydroxy-2,3,4,5-tetrahydrodipicolinate. 2,3,4,5-Tetrahydrodipicolinate + NADP+ + H2O <=> (2S,4S)-4-Hydroxy-2,3,4,5-tetrahydrodipicolinate + NADPH + H+ (R04199, EC 1.17.1.8). Catalysed by 4-hydroxy-tetrahydrodipicolinate reductase: dapB.

## Modules complete in this genome
* Pentose phosphate pathway (Pentose phosphate cycle) (M00004)
* Pentose phosphate pathway, oxidative phase, glucose-6P => ribulose-5P (M00006)
* Pentose phosphate pathway, non-oxidative phase, fructose-6P => ribose-5P (M00007)
